One subsystem of No description (dengxiao01/model_contorl), a genome-scale metabolic model of Neisseria gonorrhoeae FA 1090: 4 reactions and 4 genes.
The model file names no subsystems; reactions are grouped by the subsystem or pathway that their identifiers have in BiGG, VMH, KEGG or MetaCyc, so a group may be only a fragment of its pathway.

- beta-D-fructose 1,6-bisphosphate + H2O <-> beta-D-fructose 6-phosphate + phosphate in the generic compartment 1. mnxr147046 (EC 3.1.3.11), encoded by fbp;NGO0862. Rhea 11064, 11065; KEGG R00762, R04780; MetaNetX MNXR147046.
- (2R)-3-phospho-glyceroyl phosphate + ADP <-> ATP + (2R)-3-phosphoglycerate in the generic compartment 1. mnxr191159 (EC 2.7.2.10, 2.7.2.3), encoded by pgk;NGO1919. Rhea 14801, 14802; KEGG R01512; MetaNetX MNXR191159.
- D-glucose 6-phosphate + H(+) + ADP <-> D-glucose + ATP in the generic compartment 1. mnxr191953 (EC 2.7.1.1, 2.7.1.2, 2.7.1.4, 2.7.1.55, 2.7.1.59, 2.7.1.60), encoded by glk;NGO0717. Rhea 17825, 17826; KEGG R00299; MetaNetX MNXR191953.
- (2R)-2-phosphoglycerate <-> phosphoenolpyruvate + H2O in the generic compartment 1. mnxr97932 (EC 4.2.1.11), encoded by eno;NGO0617. Rhea 10164, 10165; KEGG R00658; MetaNetX MNXR97932.

Genes: fbp;NGO0862, pgk;NGO1919, glk;NGO0717, eno;NGO0617

Subsystem: Glycolysis / Gluconeogenesis